Aliivibrio_sp_A16_bc60_testmultiplegenomes (TheMEMOLab/SalmonMicrobialGenomeAtlas_SMGA): Valine, leucine and isoleucine degradation
Organism: an organism or community that the file does not name
4 reactions and 5 genes.
The model file names no subsystems; reactions are grouped by the subsystem or pathway that their identifiers have in BiGG, VMH, KEGG or MetaCyc, so a group may be only a fragment of its pathway.

1. acetyl CoA propanoyl CoA 2 C acetyltransferase (R_rxn00676), EC 2.3.1.16, 2.3.1.9
   Acetyl-CoA + Propanoyl-CoA <-> CoA + 2-Methyl-3-acetoacetyl-CoA  (cytosol)
   Genes: Aliivibrio_sp._A16_bc60__testmultiplegenomes.RAST.CDS.638 or Aliivibrio_sp._A16_bc60__testmultiplegenomes.RAST.CDS.2590

2. 2S 3S 3 hydroxy 2 methylbutanoyl CoA NAD plus oxidoreductase (R_rxn02933), EC 1.1.1.178, 1.1.1.35
   NAD+ + (S)-3-Hydroxy-2-methylbutyryl-CoA <-> H+ + NADH + 2-Methyl-3-acetoacetyl-CoA  (cytosol)
   Genes: Aliivibrio_sp._A16_bc60__testmultiplegenomes.RAST.CDS.2589 or Aliivibrio_sp._A16_bc60__testmultiplegenomes.RAST.CDS.639

3. 2S 3S 3 Hydroxy 2 methylbutanoyl CoA hydro liase (R_rxn02934), EC 4.2.1.17
   (S)-3-Hydroxy-2-methylbutyryl-CoA <-> H2O + Trans-2-Methylbut-2-enoyl-CoA  (cytosol)
   Genes: Aliivibrio_sp._A16_bc60__testmultiplegenomes.RAST.CDS.639 or Aliivibrio_sp._A16_bc60__testmultiplegenomes.RAST.CDS.2445 or Aliivibrio_sp._A16_bc60__testmultiplegenomes.RAST.CDS.2589

4. S 3 Hydroxyisobutyryl CoA hydro lyase (R_rxn02949), EC 4.2.1.17
   H2O + 2-Methylprop-2-enoyl-CoA <-> (S)-3-Hydroxyisobutyryl-CoA  (cytosol)
   Genes: Aliivibrio_sp._A16_bc60__testmultiplegenomes.RAST.CDS.639 or Aliivibrio_sp._A16_bc60__testmultiplegenomes.RAST.CDS.2589 or Aliivibrio_sp._A16_bc60__testmultiplegenomes.RAST.CDS.2445